One subsystem of Path2Models BMID000000142336, a genome-scale metabolic model of Anaerobaculum mobile (strain ATCC BAA-54 / DSM 13181 / NGA): 5 reactions and 5 genes.
The model assigns no subsystems; reactions are grouped by the KEGG pathway of their KEGG reaction, so a group may be only a fragment of its pathway. Arrows are two-way because the pipeline did not curate directions.

1. 5,10-Methylenetetrahydrofolate:glycine hydroxymethyltransferase, EC 2.1.2.1
   (6R)-5,10-methylenetetrahydrofolate + H2O + glycine <-> L-serine + (6S)-5,6,7,8-tetrahydrofolate  (intracellular)
   Genes: Anamo_1061 or Anamo_1366 or Anamo_1903

2. (5-Glutamyl)-peptide:amino-acid 5-glutamyltransferase, EC 2.3.2.2
   H2O + gamma-Glutamyl-beta-cyanoalanine <-> H(+) + 3-cyano-L-alaninate + L-glutamate  (intracellular)
   Genes: Anamo_1404

3. gamma-Glutamyl-beta-aminopropiononitrile amidohydrolase, EC 2.3.2.2
   H2O + gamma-glutamyl-beta-aminopropiononitrile <-> β-aminopropionitrile + L-glutamate  (intracellular)
   Genes: Anamo_1404

4. L-Asparagine amidohydrolase, EC 3.5.1.1, 3.5.1.38, 3.5.5.4
   NH4(+) + L-aspartate(1-) <-> L-asparagine zwitterion + H2O  (intracellular)
   Genes: Anamo_1036

5. L-aspartate:ammonia ligase (AMP-forming), EC 6.3.1.1, 6.3.5.4
   H(+) + diphosphate(3-) + AMP + L-asparagine zwitterion <-> NH4(+) + ATP + L-aspartate(1-)  (intracellular)
   Genes: Anamo_1036

Subsystem: Cyanoamino acid metabolism